Pathway: Fatty acid metabolism - Sinorhizobium numidicum
KEGG pathway enu01212
Organism: Sinorhizobium numidicum (Prokaryotes > Bacteria > Alphaproteobacteria > Sinorhizobium)
Genes are placed on KEGG's reference pathway by orthology. The organism may not use every step.
Class: Pathway map

Fatty acid biosynthesis, elongation (module M00083, complete in this genome):
(1) Acetyl-[acyl-carrier protein] + Malonyl-[acyl-carrier protein] => Acetoacetyl-[acp]. Acetyl-[acyl-carrier protein] + Malonyl-[acyl-carrier protein] <=> Acetoacetyl-[acp] + CO2 + Acyl-carrier protein (R04355, EC 2.3.1.179, 2.3.1.41). Catalysed by 3-oxoacyl-[acyl-carrier-protein] synthase I: fabB (PYH37_002428); 3-oxoacyl-[acyl-carrier-protein] synthase II: fabF (PYH37_000782), fabF (PYH37_003382), PYH37_004331, PYH37_004332.
(2) Acetoacetyl-[acp] => (3R)-3-Hydroxybutanoyl-[acyl-carrier protein]. (3R)-3-Hydroxybutanoyl-[acyl-carrier protein] + NADP+ <=> Acetoacetyl-[acp] + NADPH + H+ (R04533, EC 1.1.1.100). Catalysed by 3-oxoacyl-[acyl-carrier protein] reductase: PYH37_002563, fabG (PYH37_003380), PYH37_005560, fabG (PYH37_005879).
(3) (3R)-3-Hydroxybutanoyl-[acyl-carrier protein] => But-2-enoyl-[acyl-carrier protein]. (3R)-3-Hydroxybutanoyl-[acyl-carrier protein] <=> But-2-enoyl-[acyl-carrier protein] + H2O (R04428, EC 4.2.1.59). Catalysed by 3-hydroxyacyl-[acyl-carrier protein] dehydratase / trans-2-decenoyl-[acyl-carrier protein] isomerase: fabA (PYH37_002429); 3-hydroxyacyl-[acyl-carrier-protein] dehydratase: fabZ (PYH37_003753), PYH37_004333.
(4) But-2-enoyl-[acyl-carrier protein] => Butyryl-[acp]. Butyryl-[acp] + NAD+ <=> But-2-enoyl-[acyl-carrier protein] + NADH + H+ (R04429, EC 1.3.1.9). Catalysed by enoyl-[acyl-carrier protein] reductase I: fabI (PYH37_002427), fabI (PYH37_003110). Alternatively: Butyryl-[acp] + NADP+ <=> But-2-enoyl-[acyl-carrier protein] + NADPH + H+ (R04430, EC 1.3.1.10). Catalysed by enoyl-[acyl-carrier protein] reductase I: fabI.
(5) Butyryl-[acp] + Malonyl-[acyl-carrier protein] => 3-Oxohexanoyl-[acp]. Butyryl-[acp] + Malonyl-[acyl-carrier protein] <=> 3-Oxohexanoyl-[acp] + CO2 + Acyl-carrier protein (R04952, EC 2.3.1.179, 2.3.1.41). Catalysed by 3-oxoacyl-[acyl-carrier-protein] synthase I: fabB; 3-oxoacyl-[acyl-carrier-protein] synthase II: fabF, PYH37_004331, PYH37_004332.
(6) 3-Oxohexanoyl-[acp] => (3R)-3-Hydroxyhexanoyl-[acyl-carrier protein]. (3R)-3-Hydroxyhexanoyl-[acyl-carrier protein] + NADP+ <=> 3-Oxohexanoyl-[acp] + NADPH + H+ (R04953, EC 1.1.1.100). Catalysed by 3-oxoacyl-[acyl-carrier protein] reductase: PYH37_002563, fabG, PYH37_005560.
(7) (3R)-3-Hydroxyhexanoyl-[acyl-carrier protein] => trans-Hex-2-enoyl-[acp]. (3R)-3-Hydroxyhexanoyl-[acyl-carrier protein] <=> trans-Hex-2-enoyl-[acp] + H2O (R04954, EC 4.2.1.59). Catalysed by 3-hydroxyacyl-[acyl-carrier protein] dehydratase / trans-2-decenoyl-[acyl-carrier protein] isomerase: fabA; 3-hydroxyacyl-[acyl-carrier-protein] dehydratase: fabZ, PYH37_004333.
(8) trans-Hex-2-enoyl-[acp] => Hexanoyl-[acp]. Hexanoyl-[acp] + NAD+ <=> trans-Hex-2-enoyl-[acp] + NADH + H+ (R04955, EC 1.3.1.9). Catalysed by enoyl-[acyl-carrier protein] reductase I: fabI. Alternatively: Hexanoyl-[acp] + NADP+ <=> trans-Hex-2-enoyl-[acp] + NADPH + H+ (R04956, EC 1.3.1.10). Catalysed by enoyl-[acyl-carrier protein] reductase I: fabI.
(9) Hexanoyl-[acp] + Malonyl-[acyl-carrier protein] => 3-Oxooctanoyl-[acp]. Hexanoyl-[acp] + Malonyl-[acyl-carrier protein] <=> 3-Oxooctanoyl-[acp] + CO2 + Acyl-carrier protein (R04957, EC 2.3.1.179, 2.3.1.41). Catalysed by 3-oxoacyl-[acyl-carrier-protein] synthase I: fabB; 3-oxoacyl-[acyl-carrier-protein] synthase II: fabF, PYH37_004331, PYH37_004332.
(10) 3-Oxooctanoyl-[acp] => (3R)-3-Hydroxyoctanoyl-[acyl-carrier protein]. (3R)-3-Hydroxyoctanoyl-[acyl-carrier protein] + NADP+ <=> 3-Oxooctanoyl-[acp] + NADPH + H+ (R04536, EC 1.1.1.100). Catalysed by 3-oxoacyl-[acyl-carrier protein] reductase: PYH37_002563, fabG, PYH37_005560.
(11) (3R)-3-Hydroxyoctanoyl-[acyl-carrier protein] => trans-Oct-2-enoyl-[acp]. (3R)-3-Hydroxyoctanoyl-[acyl-carrier protein] <=> trans-Oct-2-enoyl-[acp] + H2O (R04537, EC 4.2.1.59). Catalysed by 3-hydroxyacyl-[acyl-carrier protein] dehydratase / trans-2-decenoyl-[acyl-carrier protein] isomerase: fabA; 3-hydroxyacyl-[acyl-carrier-protein] dehydratase: fabZ, PYH37_004333.
(12) trans-Oct-2-enoyl-[acp] => Octanoyl-[acp]. Octanoyl-[acp] + NAD+ <=> trans-Oct-2-enoyl-[acp] + NADH + H+ (R04958, EC 1.3.1.9). Catalysed by enoyl-[acyl-carrier protein] reductase I: fabI. Alternatively: Octanoyl-[acp] + NADP+ <=> trans-Oct-2-enoyl-[acp] + NADPH + H+ (R04959, EC 1.3.1.10). Catalysed by enoyl-[acyl-carrier protein] reductase I: fabI.
(13) Octanoyl-[acp] + Malonyl-[acyl-carrier protein] => 3-Oxodecanoyl-[acp]. Octanoyl-[acp] + Malonyl-[acyl-carrier protein] <=> 3-Oxodecanoyl-[acp] + CO2 + Acyl-carrier protein (R04960, EC 2.3.1.179, 2.3.1.41). Catalysed by 3-oxoacyl-[acyl-carrier-protein] synthase I: fabB; 3-oxoacyl-[acyl-carrier-protein] synthase II: fabF, PYH37_004331, PYH37_004332.
(14) 3-Oxodecanoyl-[acp] => (3R)-3-Hydroxydecanoyl-[acyl-carrier protein]. (3R)-3-Hydroxydecanoyl-[acyl-carrier protein] + NADP+ <=> 3-Oxodecanoyl-[acp] + NADPH (R04534, EC 1.1.1.100). Catalysed by 3-oxoacyl-[acyl-carrier protein] reductase: PYH37_002563, fabG, PYH37_005560.
(15) (3R)-3-Hydroxydecanoyl-[acyl-carrier protein] => trans-Dec-2-enoyl-[acp]. (3R)-3-Hydroxydecanoyl-[acyl-carrier protein] <=> trans-Dec-2-enoyl-[acp] + H2O (R04535, EC 4.2.1.59). Catalysed by 3-hydroxyacyl-[acyl-carrier protein] dehydratase / trans-2-decenoyl-[acyl-carrier protein] isomerase: fabA; 3-hydroxyacyl-[acyl-carrier-protein] dehydratase: fabZ, PYH37_004333.
(16) trans-Dec-2-enoyl-[acp] => Decanoyl-[acp]. Decanoyl-[acp] + NAD+ <=> trans-Dec-2-enoyl-[acp] + NADH + H+ (R04961, EC 1.3.1.9). Catalysed by enoyl-[acyl-carrier protein] reductase I: fabI. Alternatively: Decanoyl-[acp] + NADP+ <=> trans-Dec-2-enoyl-[acp] + NADPH + H+ (R04962, EC 1.3.1.10). Catalysed by enoyl-[acyl-carrier protein] reductase I: fabI.
(17) Decanoyl-[acp] + Malonyl-[acyl-carrier protein] => 3-Oxododecanoyl-[acp]. Decanoyl-[acp] + Malonyl-[acyl-carrier protein] <=> 3-Oxododecanoyl-[acp] + CO2 + Acyl-carrier protein (R04963, EC 2.3.1.179, 2.3.1.41). Catalysed by 3-oxoacyl-[acyl-carrier-protein] synthase I: fabB; 3-oxoacyl-[acyl-carrier-protein] synthase II: fabF, PYH37_004331, PYH37_004332.
(18) 3-Oxododecanoyl-[acp] => (3R)-3-Hydroxydodecanoyl-[acyl-carrier protein]. (3R)-3-Hydroxydodecanoyl-[acyl-carrier protein] + NADP+ <=> 3-Oxododecanoyl-[acp] + NADPH + H+ (R04964, EC 1.1.1.100). Catalysed by 3-oxoacyl-[acyl-carrier protein] reductase: PYH37_002563, fabG, PYH37_005560.
(19) (3R)-3-Hydroxydodecanoyl-[acyl-carrier protein] => trans-Dodec-2-enoyl-[acp]. (3R)-3-Hydroxydodecanoyl-[acyl-carrier protein] <=> trans-Dodec-2-enoyl-[acp] + H2O (R04965, EC 4.2.1.59). Catalysed by 3-hydroxyacyl-[acyl-carrier protein] dehydratase / trans-2-decenoyl-[acyl-carrier protein] isomerase: fabA; 3-hydroxyacyl-[acyl-carrier-protein] dehydratase: fabZ, PYH37_004333.
(20) trans-Dodec-2-enoyl-[acp] => Dodecanoyl-[acyl-carrier protein]. Dodecanoyl-[acyl-carrier protein] + NAD+ <=> trans-Dodec-2-enoyl-[acp] + NADH + H+ (R04724, EC 1.3.1.9). Catalysed by enoyl-[acyl-carrier protein] reductase I: fabI. Alternatively: Dodecanoyl-[acyl-carrier protein] + NADP+ <=> trans-Dodec-2-enoyl-[acp] + NADPH + H+ (R04725, EC 1.3.1.10). Catalysed by enoyl-[acyl-carrier protein] reductase I: fabI.
(21) Dodecanoyl-[acyl-carrier protein] + Malonyl-[acyl-carrier protein] => 3-Oxotetradecanoyl-[acp]. Dodecanoyl-[acyl-carrier protein] + Malonyl-[acyl-carrier protein] <=> 3-Oxotetradecanoyl-[acp] + CO2 + Acyl-carrier protein (R04726, EC 2.3.1.179, 2.3.1.41). Catalysed by 3-oxoacyl-[acyl-carrier-protein] synthase I: fabB; 3-oxoacyl-[acyl-carrier-protein] synthase II: fabF, PYH37_004331, PYH37_004332.
(22) 3-Oxotetradecanoyl-[acp] => (3R)-3-Hydroxytetradecanoyl-[acyl-carrier protein]. (3R)-3-Hydroxytetradecanoyl-[acyl-carrier protein] + NADP+ <=> 3-Oxotetradecanoyl-[acp] + NADPH + H+ (R04566, EC 1.1.1.100). Catalysed by 3-oxoacyl-[acyl-carrier protein] reductase: PYH37_002563, fabG, PYH37_005560.
(23) (3R)-3-Hydroxytetradecanoyl-[acyl-carrier protein] => trans-Tetradec-2-enoyl-[acp]. (3R)-3-Hydroxytetradecanoyl-[acyl-carrier protein] <=> trans-Tetradec-2-enoyl-[acp] + H2O (R04568, EC 4.2.1.59). Catalysed by 3-hydroxyacyl-[acyl-carrier protein] dehydratase / trans-2-decenoyl-[acyl-carrier protein] isomerase: fabA; 3-hydroxyacyl-[acyl-carrier-protein] dehydratase: fabZ, PYH37_004333.
(24) trans-Tetradec-2-enoyl-[acp] => Tetradecanoyl-[acp]. Tetradecanoyl-[acp] + NAD+ <=> trans-Tetradec-2-enoyl-[acp] + NADH + H+ (R04966, EC 1.3.1.9). Catalysed by enoyl-[acyl-carrier protein] reductase I: fabI. Alternatively: Tetradecanoyl-[acp] + NADP+ <=> trans-Tetradec-2-enoyl-[acp] + NADPH + H+ (R04967, EC 1.3.1.10). Catalysed by enoyl-[acyl-carrier protein] reductase I: fabI.
(25) Tetradecanoyl-[acp] + Malonyl-[acyl-carrier protein] => 3-Oxohexadecanoyl-[acp]. Tetradecanoyl-[acp] + Malonyl-[acyl-carrier protein] <=> 3-Oxohexadecanoyl-[acp] + CO2 + Acyl-carrier protein (R04968, EC 2.3.1.179, 2.3.1.41). Catalysed by 3-oxoacyl-[acyl-carrier-protein] synthase I: fabB; 3-oxoacyl-[acyl-carrier-protein] synthase II: fabF, PYH37_004331, PYH37_004332.
(26) 3-Oxohexadecanoyl-[acp] => (3R)-3-Hydroxypalmitoyl-[acyl-carrier protein]. (3R)-3-Hydroxypalmitoyl-[acyl-carrier protein] + NADP+ <=> 3-Oxohexadecanoyl-[acp] + NADPH + H+ (R04543, EC 1.1.1.100). Catalysed by 3-oxoacyl-[acyl-carrier protein] reductase: PYH37_002563, fabG, PYH37_005560.
(27) (3R)-3-Hydroxypalmitoyl-[acyl-carrier protein] => trans-Hexadec-2-enoyl-[acp]. (3R)-3-Hydroxypalmitoyl-[acyl-carrier protein] <=> trans-Hexadec-2-enoyl-[acp] + H2O (R04544, EC 4.2.1.59). Catalysed by 3-hydroxyacyl-[acyl-carrier protein] dehydratase / trans-2-decenoyl-[acyl-carrier protein] isomerase: fabA; 3-hydroxyacyl-[acyl-carrier-protein] dehydratase: fabZ, PYH37_004333.
(28) trans-Hexadec-2-enoyl-[acp] => Hexadecanoyl-[acp]. Hexadecanoyl-[acp] + NAD+ <=> trans-Hexadec-2-enoyl-[acp] + NADH + H+ (R04969, EC 1.3.1.9). Catalysed by enoyl-[acyl-carrier protein] reductase I: fabI. Alternatively: Hexadecanoyl-[acp] + NADP+ <=> trans-Hexadec-2-enoyl-[acp] + NADPH + H+ (R04970, EC 1.3.1.10). Catalysed by enoyl-[acyl-carrier protein] reductase I: fabI.

Fatty acid biosynthesis, initiation (module M00082, complete in this genome):
(1) Acetyl-CoA => Malonyl-CoA. ATP + Acetyl-CoA + HCO3- <=> ADP + Orthophosphate + Malonyl-CoA (R00742, EC 6.4.1.2). Catalysed by acetyl-CoA carboxylase, biotin carboxylase subunit: accC (PYH37_003565), accC (PYH37_006294); acetyl-CoA carboxylase carboxyl transferase subunit alpha: PYH37_005182; acetyl-CoA carboxylase carboxyl transferase subunit beta: accD (PYH37_002220); acetyl-CoA carboxylase biotin carboxyl carrier protein: accB (PYH37_003566), PYH37_006295; acetyl-CoA/propionyl-CoA/long-chain acyl-CoA carboxylase, biotin carboxylase, biotin carboxyl carrier protein: PYH37_001526.
(2) Malonyl-CoA => Malonyl-[acyl-carrier protein]. Malonyl-CoA + Acyl-carrier protein <=> CoA + Malonyl-[acyl-carrier protein] (R01626, EC 2.3.1.39). Catalysed by [acyl-carrier-protein] S-malonyltransferase: fabD (PYH37_003379).
(3) From the substrate of step 1: Acetyl-CoA => Acetyl-[acyl-carrier protein]. Reaction R01624. No gene is listed for this step.
(4) Acetyl-[acyl-carrier protein] + Malonyl-[acyl-carrier protein] => Acetoacetyl-[acp]. Reaction R04355 (fabB, fabF, PYH37_004331, PYH37_004332), as in step 1 of module M00083.
Alternative to steps 3-4: Acetyl-CoA + Malonyl-[acyl-carrier protein] => Acetoacetyl-[acp]. Acetyl-CoA + Malonyl-[acyl-carrier protein] <=> Acetoacetyl-[acp] + CoA + CO2 (R10707, EC 2.3.1.180). Catalysed by 3-oxoacyl-[acyl-carrier-protein] synthase III: PYH37_003461, PYH37_005951.

beta-Oxidation (module M00087, partly present):
(1) Palmitoyl-CoA => trans-Hexadec-2-enoyl-CoA. Palmitoyl-CoA + FAD <=> trans-Hexadec-2-enoyl-CoA + FADH2 (R01279, EC 1.3.8.7). Catalysed by acyl-CoA dehydrogenase: PYH37_004723.
(2) trans-Hexadec-2-enoyl-CoA <=> (S)-3-Hydroxyhexadecanoyl-CoA. (S)-3-Hydroxyhexadecanoyl-CoA <=> trans-Hexadec-2-enoyl-CoA + H2O (R04738, EC 4.2.1.17). Catalysed by enoyl-CoA hydratase: PYH37_002569; 3-hydroxyacyl-CoA dehydrogenase / enoyl-CoA hydratase / 3-hydroxybutyryl-CoA epimerase: PYH37_002739; enoyl-CoA hydratase: PYH37_006063.
(3) (S)-3-Hydroxyhexadecanoyl-CoA <=> 3-Oxopalmitoyl-CoA. (S)-3-Hydroxyhexadecanoyl-CoA + NAD+ <=> 3-Oxopalmitoyl-CoA + NADH + H+ (R04737, EC 1.1.1.35). Catalysed by 3-hydroxyacyl-CoA dehydrogenase / enoyl-CoA hydratase / 3-hydroxybutyryl-CoA epimerase: PYH37_002739.
(4) 3-Oxopalmitoyl-CoA <=> Tetradecanoyl-CoA + Acetyl-CoA. Reaction R03991. No gene is listed for this step.
(5) Tetradecanoyl-CoA => trans-Tetradec-2-enoyl-CoA. Tetradecanoyl-CoA + FAD <=> trans-Tetradec-2-enoyl-CoA + FADH2 (R03990, EC 1.3.8.7). Catalysed by acyl-CoA dehydrogenase: PYH37_004723.
(6) trans-Tetradec-2-enoyl-CoA <=> (S)-3-Hydroxytetradecanoyl-CoA. (S)-3-Hydroxytetradecanoyl-CoA <=> trans-Tetradec-2-enoyl-CoA + H2O (R04740, EC 4.2.1.17). Catalysed by enoyl-CoA hydratase: PYH37_002569; 3-hydroxyacyl-CoA dehydrogenase / enoyl-CoA hydratase / 3-hydroxybutyryl-CoA epimerase: PYH37_002739; enoyl-CoA hydratase: PYH37_006063.
(7) (S)-3-Hydroxytetradecanoyl-CoA <=> 3-Oxotetradecanoyl-CoA. (S)-3-Hydroxytetradecanoyl-CoA + NAD+ <=> 3-Oxotetradecanoyl-CoA + NADH (R04739, EC 1.1.1.35). Catalysed by 3-hydroxyacyl-CoA dehydrogenase / enoyl-CoA hydratase / 3-hydroxybutyryl-CoA epimerase: PYH37_002739.
(8) 3-Oxotetradecanoyl-CoA <=> Lauroyl-CoA + Acetyl-CoA. Reaction R03858. No gene is listed for this step.
(9) Lauroyl-CoA => 2-trans-Dodecenoyl-CoA. Lauroyl-CoA + FAD <=> 2-trans-Dodecenoyl-CoA + FADH2 (R03857, EC 1.3.8.7). Catalysed by acyl-CoA dehydrogenase: PYH37_004723.
(10) 2-trans-Dodecenoyl-CoA <=> (S)-3-Hydroxydodecanoyl-CoA. (S)-3-Hydroxydodecanoyl-CoA <=> 2-trans-Dodecenoyl-CoA + H2O (R04170, EC 4.2.1.17). Catalysed by enoyl-CoA hydratase: PYH37_002569; 3-hydroxyacyl-CoA dehydrogenase / enoyl-CoA hydratase / 3-hydroxybutyryl-CoA epimerase: PYH37_002739; enoyl-CoA hydratase: PYH37_006063.
(11) (S)-3-Hydroxydodecanoyl-CoA <=> 3-Oxododecanoyl-CoA. (S)-3-Hydroxydodecanoyl-CoA + NAD+ <=> 3-Oxododecanoyl-CoA + NADH + H+ (R04741, EC 1.1.1.35). Catalysed by 3-hydroxyacyl-CoA dehydrogenase / enoyl-CoA hydratase / 3-hydroxybutyryl-CoA epimerase: PYH37_002739.
(12) 3-Oxododecanoyl-CoA <=> Decanoyl-CoA + Acetyl-CoA. Reaction R04742. No gene is listed for this step.
(13) Decanoyl-CoA => trans-Dec-2-enoyl-CoA. Decanoyl-CoA + FAD <=> trans-Dec-2-enoyl-CoA + FADH2 (R04754, EC 1.3.8.7). Catalysed by acyl-CoA dehydrogenase: PYH37_004723.
(14) trans-Dec-2-enoyl-CoA <=> (S)-Hydroxydecanoyl-CoA. (S)-Hydroxydecanoyl-CoA <=> trans-Dec-2-enoyl-CoA + H2O (R04744, EC 4.2.1.17). Catalysed by enoyl-CoA hydratase: PYH37_002569; 3-hydroxyacyl-CoA dehydrogenase / enoyl-CoA hydratase / 3-hydroxybutyryl-CoA epimerase: PYH37_002739; enoyl-CoA hydratase: PYH37_006063.
(15) (S)-Hydroxydecanoyl-CoA <=> 3-Oxodecanoyl-CoA. Reaction R04743. No gene is listed for this step.
(16) 3-Oxodecanoyl-CoA <=> Octanoyl-CoA + Acetyl-CoA. Reaction R03778. No gene is listed for this step.
(17) Octanoyl-CoA => trans-Oct-2-enoyl-CoA. Octanoyl-CoA + FAD <=> trans-Oct-2-enoyl-CoA + FADH2 (R03777, EC 1.3.8.7). Catalysed by acyl-CoA dehydrogenase: PYH37_004723.
(18) trans-Oct-2-enoyl-CoA <=> (S)-3-Hydroxyoctanoyl-CoA. (S)-3-Hydroxyoctanoyl-CoA <=> trans-Oct-2-enoyl-CoA + H2O (R04746, EC 4.2.1.17). Catalysed by enoyl-CoA hydratase: PYH37_002569; 3-hydroxyacyl-CoA dehydrogenase / enoyl-CoA hydratase / 3-hydroxybutyryl-CoA epimerase: PYH37_002739; enoyl-CoA hydratase: PYH37_006063.
(19) (S)-3-Hydroxyoctanoyl-CoA <=> 3-Oxooctanoyl-CoA. (S)-3-Hydroxyoctanoyl-CoA + NAD+ <=> 3-Oxooctanoyl-CoA + NADH + H+ (R04745, EC 1.1.1.35). Catalysed by 3-hydroxyacyl-CoA dehydrogenase / enoyl-CoA hydratase / 3-hydroxybutyryl-CoA epimerase: PYH37_002739.
(20) 3-Oxooctanoyl-CoA <=> Hexanoyl-CoA + Acetyl-CoA. Reaction R04747. No gene is listed for this step.
(21) Hexanoyl-CoA => trans-Hex-2-enoyl-CoA. Hexanoyl-CoA + FAD <=> trans-Hex-2-enoyl-CoA + FADH2 (R04751, EC 1.3.8.7). Catalysed by acyl-CoA dehydrogenase: PYH37_004723.
(22) trans-Hex-2-enoyl-CoA <=> (S)-Hydroxyhexanoyl-CoA. (S)-Hydroxyhexanoyl-CoA <=> trans-Hex-2-enoyl-CoA + H2O (R04749, EC 4.2.1.17). Catalysed by enoyl-CoA hydratase: PYH37_002569; 3-hydroxyacyl-CoA dehydrogenase / enoyl-CoA hydratase / 3-hydroxybutyryl-CoA epimerase: PYH37_002739.
(23) (S)-Hydroxyhexanoyl-CoA <=> 3-Oxohexanoyl-CoA. (S)-Hydroxyhexanoyl-CoA + NAD+ <=> 3-Oxohexanoyl-CoA + NADH + H+ (R04748, EC 1.1.1.35). Catalysed by 3-hydroxyacyl-CoA dehydrogenase / enoyl-CoA hydratase / 3-hydroxybutyryl-CoA epimerase: PYH37_002739.
(24) 3-Oxohexanoyl-CoA <=> Butanoyl-CoA + Acetyl-CoA. Acetyl-CoA + Butanoyl-CoA <=> CoA + 3-Oxohexanoyl-CoA (R01177, EC 2.3.1.9). Catalysed by acetyl-CoA C-acetyltransferase: PYH37_001562, PYH37_002740, PYH37_003097, PYH37_005491, PYH37_005740, PYH37_006053.
(25) Butanoyl-CoA <=> Crotonoyl-CoA. Butanoyl-CoA + FAD <=> FADH2 + Crotonoyl-CoA (R01175, EC 1.3.8.7). Catalysed by acyl-CoA dehydrogenase: PYH37_004723.
(26) Crotonoyl-CoA <=> (S)-3-Hydroxybutanoyl-CoA. (S)-3-Hydroxybutanoyl-CoA <=> Crotonoyl-CoA + H2O (R03026, EC 4.2.1.17). Catalysed by enoyl-CoA hydratase: PYH37_002569; 3-hydroxyacyl-CoA dehydrogenase / enoyl-CoA hydratase / 3-hydroxybutyryl-CoA epimerase: PYH37_002739; enoyl-CoA hydratase: PYH37_006063.
(27) (S)-3-Hydroxybutanoyl-CoA <=> Acetoacetyl-CoA. (S)-3-Hydroxybutanoyl-CoA + NAD+ <=> Acetoacetyl-CoA + NADH + H+ (R01975, EC 1.1.1.35). Catalysed by 3-hydroxyacyl-CoA dehydrogenase / enoyl-CoA hydratase / 3-hydroxybutyryl-CoA epimerase: PYH37_002739.
(28) Acetoacetyl-CoA <=> Acetyl-CoA. 2 Acetyl-CoA <=> CoA + Acetoacetyl-CoA (R00238, EC 2.3.1.9). Catalysed by acetyl-CoA C-acetyltransferase: PYH37_001562, PYH37_002740, PYH37_003097, PYH37_005491, PYH37_005740, PYH37_006053.

Further reactions:
Hexadecanoic acid => Palmitoyl-CoA. ATP + Hexadecanoic acid + CoA <=> AMP + Palmitoyl-CoA + Diphosphate (R01280, EC 6.2.1.3). Catalysed by long-chain-fatty-acid---CoA ligase: PYH37_000236, PYH37_001694, PYH37_002698.
Hexadecanoyl-[acp] => 3-Oxostearoyl-[acp]. Hexadecanoyl-[acp] + Malonyl-[acyl-carrier protein] <=> 3-Oxostearoyl-[acp] + Acyl-carrier protein + CO2 (R07762, EC 2.3.1.179, 2.3.1.41). Catalysed by 3-oxoacyl-[acyl-carrier-protein] synthase I: fabB; 3-oxoacyl-[acyl-carrier-protein] synthase II: fabF, PYH37_004331, PYH37_004332.
3-Oxostearoyl-[acp] => (3R)-3-Hydroxyoctadecanoyl-[acyl-carrier protein]. 3-Oxostearoyl-[acp] + NADPH + H+ <=> (3R)-3-Hydroxyoctadecanoyl-[acyl-carrier protein] + NADP+ (R07763, EC 1.1.1.100). Catalysed by 3-oxoacyl-[acyl-carrier protein] reductase: PYH37_002563, fabG, PYH37_005560.
(3R)-3-Hydroxyoctadecanoyl-[acyl-carrier protein] => (2E)-Octadecenoyl-[acp]. (3R)-3-Hydroxyoctadecanoyl-[acyl-carrier protein] <=> (2E)-Octadecenoyl-[acp] + H2O (R07764, EC 2.3.1.-, 4.2.1.-). Catalysed by 3-hydroxyacyl-[acyl-carrier-protein] dehydratase: fabZ, PYH37_004333.
(2E)-Octadecenoyl-[acp] => Octadecanoyl-[acyl-carrier protein]. (2E)-Octadecenoyl-[acp] + NADH + H+ <=> Octadecanoyl-[acyl-carrier protein] + NAD+ (R07765, EC 1.3.1.9). Catalysed by enoyl-[acyl-carrier protein] reductase I: fabI.

Modules complete in this genome:
beta-Oxidation, acyl-CoA synthesis (M00086)
Fatty acid biosynthesis, initiation (M00082)
Fatty acid biosynthesis, elongation (M00083)
